Organism: Rattus norvegicus
Category: Metabolic

## Reactions
1. NADH + Dihydroxyacetone phosphate + Hydrogen Ion => NAD + Glycerol 3-phosphate; catalysed by Glycerol-3-phosphate dehydrogenase [NAD(+)], cytoplasmic (Gpd1l)
2. Gondoyl-CoA + Glycerol 3-phosphate => Coenzyme A + LPA(20:1(11Z)/0:0); catalysed by Glycerol-3-phosphate acyltransferase 2, mitochondrial (Gpat2)
3. Transport: LPA(20:1(11Z)/0:0) [Mitochondrial Outer Membrane] => LPA(20:1(11Z)/0:0) [Endoplasmic Reticulum Membrane]
4. LPA(20:1(11Z)/0:0) + Arachidonyl-CoA => Coenzyme A + PA(20:1(11Z)/20:4(5Z,8Z,11Z,14Z)); catalysed by 1-acylglycerol-3-phosphate O-acyltransferase 1
5. Water + PA(20:1(11Z)/20:4(5Z,8Z,11Z,14Z)) => DG(20:1(11Z)/20:4(5Z,8Z,11Z,14Z)/0:0) + Phosphate; catalysed by Lipin 2
6. DG(20:1(11Z)/20:4(5Z,8Z,11Z,14Z)/0:0) + Docosahexaenoyl-CoA => TG(20:1(11Z)/20:4(5Z,8Z,11Z,14Z)/22:6(4Z,7Z,10Z,13Z,16Z,19Z)) + Coenzyme A; catalysed by Diacylglycerol O-acyltransferase (Dgat1)

## Linked pathways
Glycolysis via Dihydroxyacetone phosphate

## Proteins
Glycerol-3-phosphate dehydrogenase [NAD(+)] (Gpd1l, D3ZAP9); Glycerol-3-phosphate acyltransferase 2, mitochondrial (Gpat2, D3ZI76); 1-acylglycerol-3-phosphate O-acyltransferase 1; Lipin 2; Diacylglycerol O-acyltransferase 1 (Dgat1, Q9ERM3)

## Metabolites
Arachidonyl-CoA; Coenzyme A; DG(20:1(11Z)/20:4(5Z,8Z,11Z,14Z)/0:0); Dihydroxyacetone phosphate; Docosahexaenoyl-CoA; Glycerol 3-phosphate; Gondoyl-CoA; Hydrogen Ion; LPA(20:1(11Z)/0:0); NAD; NADH; PA(20:1(11Z)/20:4(5Z,8Z,11Z,14Z)); Phosphate; TG(20:1(11Z)/20:4(5Z,8Z,11Z,14Z)/22:6(4Z,7Z,10Z,13Z,16Z,19Z)); Water

## Description
A triglyceride (TG, triacylglycerol, TAG, or triacylglyceride) is an ester derived from glycerol and three fatty acids. Triglycerides are the main constituents of body fat in humans and other animals, as well as vegetable fat. They are also present in the blood to enable the bidirectional transference of adipose fat and blood glucose from the liver, and are a major component of human skin oils (Wikipedia). De novo biosynthesis of triglycerides is also known as the phosphatidic acid pathway, and it is mainly associated with the liver and adipose tissue. All membrane-localized enzymes are coloured dark green in the image. First, dihydroxyacetone phosphate (or glycerone phosphate) from glycolysis is used by the cytosolic enzyme glycerol-3-phosphate dehydrogenase [NAD(+)] to synthesize sn-glycerol 3-phosphate. Second, the mitochondrial outer membrane enzyme glycerol-3-phosphate acyltransferase esterifies an acyl-group to the sn-1 position of sn-glycerol 3-phosphate to form 1-acyl-sn-glycerol 3-phosphate (lysophosphatidic acid or LPA). The next three steps are localized to the endoplasmic reticulum membrane. The enzyme 1-acyl-sn-glycerol-3-phosphate acyltransferase converts LPA into phosphatidic acid (1,2-diacyl-sn-glycerol 3-phosphate) by esterifying an acyl-group to the sn-2 position of the glycerol backbone. Next, magnesium-dependent phosphatidate phosphatase catalyzes the conversion of phosphatidic acid into diacylglycerol. Last, the enzyme diacylglycerol O-acyltransferase synthesizes triacylglycerol from diacylglycerol and a fatty acyl-CoA.

Pathway: De Novo Triacylglycerol Biosynthesis TG(20:1(11Z)/20:4(5Z,8Z,11Z,14Z)/22:6(4Z,7Z,10Z,13Z,16Z,19Z)) (SMP0091676, PW092697)